Eubacterium_12 (cgj-tang/MAMBO_MCMC_run): Pantothenate and CoA biosynthesis
Organism: an organism or community that the file does not name
4 reactions and 2 genes.
The model file names no subsystems; reactions are grouped by the subsystem or pathway that their identifiers have in BiGG, VMH, KEGG or MetaCyc, so a group may be only a fragment of its pathway.

reaction | equation | compartment | EC | gene rule | PMID
rxn09177_c0: phosphopantothenate-cysteine ligase | CTP + L-Cysteine + 4-phosphopantothenate ⇌ PPi + CMP + (R)-4'-Phosphopantothenoyl-L-cysteine | cytosol_0 | 6.3.2.5 | kb|g.26966.CDS.1808 | -
rxn02341_c0: N-[(R)-4'-Phosphopantothenoyl]-L-cysteine carboxy-lyase | H+ + (R)-4'-Phosphopantothenoyl-L-cysteine → CO2 + Phosphopantetheine | cytosol_0 | 4.1.1.36 | (kb|g.26966.CDS.1808) and (kb|g.26966.CDS.1808) | -
rxn06023_c0: CoA:apo-[acyl-carrier-protein] pantetheinephosphotransferase | CoA + apo-ACP ⇌ Adenosine 3-5-bisphosphate + ACP | cytosol_0 | 2.7.8.-, 2.7.8.7 | kb|g.26966.CDS.92 | -
rxn12512_c0: 4 Phosphopantothenate L cysteine ligase | ATP + L-Cysteine + 4-phosphopantothenate → PPi + AMP + (R)-4'-Phosphopantothenoyl-L-cysteine | cytosol_0 | 6.3.2.5, 6.3.2.51 | kb|g.26966.CDS.1808 | -

Genes: kb|g.26966.CDS.1808, kb|g.26966.CDS.92